1962403.0 (lanl/friendlyNets): Streptomycin biosynthesis
Organism: Novosphingobium sp. PC22D
7 reactions and 14 genes.
The model file names no subsystems; reactions are grouped by the subsystem or pathway that their identifiers have in BiGG, VMH, KEGG or MetaCyc, so a group may be only a fragment of its pathway.

- Glucose-1-phosphate + TTP => PPi + dTDPglucose in the cytosol. dTTP:alpha-D-glucose-1-phosphate thymidylyltransferase (EC 2.7.7.24), encoded by WP_098108820.1 or WP_098108321.1.
- dTDPglucose => H2O + dTDP-4-oxo-6-deoxy-D-glucose in the cytosol. dTDPglucose 4,6-hydro-lyase (EC 4.2.1.46), encoded by WP_098105598.1 or WP_098108318.1 or WP_098108327.1 or WP_098108823.1.
- dTDP-4-oxo-6-deoxy-D-glucose <=> dTDP-4-oxo-L-rhamnose in the cytosol. dTDP-4-dehydro-6-deoxy-D-glucose 3,5-epimerase (EC 5.1.3.13), encoded by WP_098108320.1 or WP_098108821.1.
- dTDP-rhamnose + NADP <=> NADPH + H+ + dTDP-4-oxo-L-rhamnose in the cytosol. dTDP-6-deoxy-L-mannose:NADP+ 4-oxidoreductase (EC 1.1.1.133), encoded by WP_098108822.1 or WP_098108319.1.
- ATP + D-Glucose => ADP + H+ + D-glucose-6-phosphate in the cytosol. ATP:D-glucose 6-phosphotransferase (EC 2.7.1.1, 2.7.1.2), encoded by WP_098105747.1.
- D-glucose-6-phosphate <=> Inositol 3-phosphate in the cytosol. 1D-myo-inositol-3-phosphate lyase (isomerizing) (EC 5.5.1.4), encoded by WP_098104752.1.
- Inositol 3-phosphate + H2O => Phosphate + L-Inositol in the cytosol. 1D-myo-Inositol 3-phosphate phosphohydrolase (EC 3.1.3.25), encoded by WP_098107685.1 or WP_098108206.1.

Genes: WP_098108320.1, WP_098108821.1, WP_098105598.1, WP_098108318.1, WP_098108327.1, WP_098108823.1, WP_098108820.1, WP_098108321.1, WP_098107685.1, WP_098108206.1, WP_098104752.1, WP_098105747.1, WP_098108822.1, WP_098108319.1